# De Novo Triacylglycerol Biosynthesis TG(16:1(9Z)/i-17:0/18:1(11Z)) (SMP0085861, PW086880)

Organism: Caenorhabditis elegans
Category: Metabolic

## Description
A triglyceride (TG, triacylglycerol, TAG, or triacylglyceride) is an ester derived from glycerol and three fatty acids. Triglycerides are the main constituents of body fat in humans and other animals, as well as vegetable fat (Wikipedia). De novo biosynthesis of triglycerides is also known as the phosphatidic acid pathway. All membrane-localized enzymes are coloured dark green in the image. First, dihydroxyacetone phosphate (or glycerone phosphate) from glycolysis is used by the cytoplasmic enzyme glycerol-3-phosphate dehydrogenase [NAD(+)] to synthesize sn-glycerol 3-phosphate. Second, the mitochondrial outer membrane enzyme glycerol-3-phosphate acyltransferase esterifies an acyl-group to the sn-1 position of sn-glycerol 3-phosphate to form 1-acyl-sn-glycerol 3-phosphate (lysophosphatidic acid or LPA). The next three steps are localized to the endoplasmic reticulum membrane. The enzyme 1-acyl-sn-glycerol-3-phosphate acyltransferase converts LPA into phosphatidic acid (1,2-diacyl-sn-glycerol 3-phosphate) by esterifying an acyl-group to the sn-2 position of the glycerol backbone. Next, phosphatidate phosphatase catalyzes the conversion of phosphatidic acid into diacylglycerol. Last, the enzyme diacylglycerol O-acyltransferase synthesizes triacylglycerol from diacylglycerol and a fatty acyl-CoA.

## Reactions
1. NADH + Dihydroxyacetone phosphate + Hydrogen Ion => NAD + Glycerol 3-phosphate; catalysed by Glycerol-3-phosphate dehydrogenase [NAD(+)], cytoplasmic (gpdh-2)
2. Palmitoleyl-CoA + Glycerol 3-phosphate => Coenzyme A + LPA(16:1(9Z)/0:0); catalysed by Probable glycerol-3-phosphate acyltransferase, mitochondrial (acl-6)
3. Transport: LPA(16:1(9Z)/0:0) [Mitochondrial Outer Membrane] => LPA(16:1(9Z)/0:0) [Endoplasmic Reticulum Membrane]
4. LPA(16:1(9Z)/0:0) + Isoheptadecanoyl-CoA => Coenzyme A + PA(16:1(9Z)/i-17:0); catalysed by Putative 1-acyl-sn-glycerol-3-phosphate acyltransferase acl-1 (acl-1)
5. Water + PA(16:1(9Z)/i-17:0) => DG(16:1(9Z)/i-17:0/0:0) + Phosphate; catalysed by LiPIN (Mammalian lipodystrophy associated) homolog (lpin-1)
6. DG(16:1(9Z)/i-17:0/0:0) + cis-Vaccenoyl-CoA => Coenzyme A + TG(16:1(9Z)/i-17:0/18:1(11Z)); catalysed by O-acyltransferase (mboa-2)

## Linked pathways
Glycolysis via Dihydroxyacetone phosphate

## Proteins
Probable glycerol-3-phosphate dehydrogenase 2 (gpdh-2, P34517); O-acyltransferase (mboa-2, Q9NCE1); LiPIN (Mammalian lipodystrophy associated) homolog (lpin-1, Q9XXT5); Putative 1-acyl-sn-glycerol-3-phosphate acyltransferase acl-1 (acl-1, Q93841); Probable glycerol-3-phosphate acyltransferase, mitochondrial (acl-6, Q22949)

## Metabolites
Coenzyme A; DG(16:1(9Z)/i-17:0/0:0); Dihydroxyacetone phosphate; Glycerol 3-phosphate; Hydrogen Ion; Isoheptadecanoyl-CoA; LPA(16:1(9Z)/0:0); NAD; NADH; PA(16:1(9Z)/i-17:0); Palmitoleyl-CoA; Phosphate; TG(16:1(9Z)/i-17:0/18:1(11Z)); Water; cis-Vaccenoyl-CoA

## References
PMID 8944226, PMID 28978773, PMID 26121959